BO (cumbof/muODE): tunicamycin biosynthesis
Organism: an organism or community that the file does not name
30 reactions and 3 genes.

reaction | equation | compartment | EC | gene rule | PMID
rxn00076_c0: NAD+ phosphohydrolase | H2O + NAD => 2 H+ + AMP + Nicotinamide ribonucleotide | cytosol | 3.6.1.23, 3.6.1.9 | CP012938_1_1726 or CP012938_1_3534 | -
rxn01670_c0: Nicotinamide ribonucleotide phosphohydrolase | H2O + Nicotinamide ribonucleotide => Phosphate + N-Ribosylnicotinamide | cytosol | 3.1.3.5 | CP012938_1_4213 | -
rxn00121_c0: FAD nucleotidohydrolase | H2O + FAD => 2 H+ + AMP + FMN | cytosol | 3.6.1.23, 3.6.1.9 | CP012938_1_1726 or CP012938_1_3534 | -
rxn00132_c0: Adenosine 5'-monophosphate phosphohydrolase | H2O + AMP => Phosphate + Adenosine | cytosol | 3.1.3.5 | CP012938_1_4213 | -
rxn00212_c0: UDP-glucose glucophosphohydrolase | H2O + UDP-glucose => 2 H+ + UMP + Glucose-1-phosphate | cytosol | 3.6.1.23, 3.6.1.9 | CP012938_1_1726 or CP012938_1_3534 | -
rxn00708_c0: Uridine 5'-monophosphate phosphohydrolase | H2O + UMP => Phosphate + Uridine | cytosol | 3.1.3.5 | CP012938_1_4213 | -
rxn00301_c0: GTP diphosphohydrolase (diphosphate-forming) | H2O + GTP => 2 H+ + PPi + GMP | cytosol | 3.6.1.23, 3.6.1.9 | CP012938_1_1726 or CP012938_1_3534 | -
rxn00913_c0: Guanosine 5'-monophosphate phosphohydrolase | H2O + GMP => Phosphate + Guanosine | cytosol | 3.1.3.5 | CP012938_1_4213 | -
rxn00359_c0: 3'-phosphoadenylyl-sulfate sulfohydrolase | H2O + 3-phosphoadenylylsulfate => 2 H+ + Adenosine 3-5-bisphosphate + Sulfate | cytosol | 3.6.1.23, 3.6.1.9 | CP012938_1_1726 or CP012938_1_3534 | -
rxn00363_c0: Cytidine-5'-monophosphate phosphohydrolase | H2O + CMP => Phosphate + Cytidine | cytosol | 3.1.3.5 | CP012938_1_4213 | -
rxn00463_c0: Uridine triphosphate pyrophosphohydrolase | H2O + UTP => 2 H+ + PPi + UMP | cytosol | 3.6.1.23, 3.6.1.9 | CP012938_1_1726 or CP012938_1_3534 | -
rxn00514_c0: Inosine 5'-triphosphate pyrophosphohydrolase | H2O + ITP => 2 H+ + PPi + IMP | cytosol | 3.6.1.23, 3.6.1.9 | CP012938_1_1726 or CP012938_1_3534 | -
rxn00831_c0: Inosine 5'-monophosphate phosphohydrolase | H2O + IMP => Phosphate + Inosine | cytosol | 3.1.3.5 | CP012938_1_4213 | -
rxn01145_c0: Thymidylate 5'-phosphohydrolase | H2O + dTMP => Phosphate + Thymidine | cytosol | 3.1.3.5 | CP012938_1_4213 | -
rxn01218_c0: 2'-Deoxycytidine 5'-monophosphate phosphohydrolase | H2O + dCMP => Phosphate + Deoxycytidine | cytosol | 3.1.3.5 | CP012938_1_4213 | -
rxn01351_c0: 2'-Deoxyguanosine 5'-triphosphate diphosphohydrolase | H2O + dGTP => 2 H+ + PPi + dGMP | cytosol | 3.6.1.23, 3.6.1.9 | CP012938_1_1726 or CP012938_1_3534 | -
rxn01445_c0: 2'-Deoxyguanosine 5'-monophosphate phosphohydrolase | H2O + dGMP => Phosphate + Deoxyguanosine | cytosol | 3.1.3.5 | CP012938_1_4213 | -
rxn01507_c0: 2'-Deoxyadenosine 5'-monophosphate phosphohydrolase | H2O + dAMP => Phosphate + Deoxyadenosine | cytosol | 3.1.3.5 | CP012938_1_4213 | -
rxn01519_c0: dUTP nucleotidohydrolase | H2O + dUTP => 2 H+ + PPi + dUMP | cytosol | 3.6.1.23, 3.6.1.9 | CP012938_1_1726 or CP012938_1_3534 | -
rxn01521_c0: 2'-Deoxyuridine 5'-monophosphate phosphohydrolase | H2O + dUMP => Phosphate + Deoxyuridine | cytosol | 3.1.3.5 | CP012938_1_4213 | -
rxn01962_c0: XTP pyrophosphohydrolase | H2O + XTP => 2 H+ + PPi + XMP | cytosol | 3.6.1.23, 3.6.1.9 | CP012938_1_1726 or CP012938_1_3534 | -
rxn01961_c0: Xanthosine 5'-phosphate phosphohydrolase | H2O + XMP => Phosphate + Xanthosine | cytosol | 3.1.3.5 | CP012938_1_4213 | -
rxn02154_c0: Deamino-NAD+ nucleotidohydrolase | H2O + Deamido-NAD => 2 H+ + AMP + Nicotinate ribonucleotide | cytosol | 3.6.1.23, 3.6.1.9 | CP012938_1_1726 or CP012938_1_3534 | -
rxn02400_c0: Nicotinate D-ribonucleotide phosphohydrolase | H2O + Nicotinate ribonucleotide => Phosphate + Nicotinate D-ribonucleoside | cytosol | 3.1.3.5 | CP012938_1_4213 | -
rxn02176_c0: Dephospho-CoA nucleotidohydrolase | H2O + Dephospho-CoA => 2 H+ + AMP + Phosphopantetheine | cytosol | 3.6.1.23, 3.6.1.9 | CP012938_1_1726 or CP012938_1_3534 | -
rxn02518_c0: 2'-Deoxyinosine-5'-triphosphate pyrophosphohydrolase | H2O + dITP => 2 H+ + PPi + dIMP | cytosol | 3.6.1.23, 3.6.1.9 | CP012938_1_1726 or CP012938_1_3534 | -
rxn09010_c0: 5'-nucleotidase (dIMP) | H2O + dIMP => Phosphate + Deoxyinosine | cytosol | 3.1.3.5 | CP012938_1_4213 | -
rxn05050_c0: 5'-ribonucleotide phosphohydrolase | H2O + 5'-Ribonucleotide => H+ + Phosphate + Ribonucleoside | cytosol | 3.1.3.5 | CP012938_1_4213 | -
rxn05763_c0: Dinucleotide nucleotidohydrolase | H2O + Dinucleotide => 2 Mononucleotide | cytosol | 3.6.1.23, 3.6.1.9 | CP012938_1_1726 or CP012938_1_3534 | -
rxn11771_c0: inosine triphosphate pyrophosphatase | H2O + 6-Thioinosine-5'-triphosphate => H+ + PPi + 6-Thioinosine 5'-monophosphate | cytosol | 3.6.1.23, 3.6.1.9 | CP012938_1_1726 or CP012938_1_3534 | -